Zeatin biosynthesis in Pseudomonas aeruginosa
Subsystem of Pseudomonas_aeruginosa_H5708_SEED_model (liaochen1988/Source_code_for_Pseudomonas_Metabolomics_Paper), a genome-scale metabolic model of Pseudomonas aeruginosa. It holds 3 reactions and 2 genes.
The model file names no subsystems; reactions are grouped by the subsystem or pathway that their identifiers have in BiGG, VMH, KEGG or MetaCyc, so a group may be only a fragment of its pathway.

1. UDP-D-xylose:zeatin O-beta-D-xylosyltransferase (rxn01528_c0), EC 2.4.2.40
   UDP-xylose + Zeatin <=> UDP + O-beta-D-Xyloxylzeatin  (cytosol_0)
   Genes: fig|287.6619.peg.1992

2. 2-Isopentenyl-diphosphate:ATP delta2-isopentenyltransferase (rxn07841_c0), EC 2.5.1.-, 2.5.1.112
   ATP + DMAPP <=> PPi + H+ + Isopentenyl-ATP  (cytosol_0)
   Genes: fig|287.6619.peg.5059

3. 2-Isopentenyl-diphosphate:ADP delta2-isopentenyltransferase (rxn07842_c0), EC 2.5.1.-, 2.5.1.112
   ADP + DMAPP <=> PPi + H+ + Isopentenyl-ADP  (cytosol_0)
   Genes: fig|287.6619.peg.5059